mandelate degradation I in an organism or community that the file does not name
Subsystem of bin.57 (ParkinsonLab/Chicken_microbiome), a genome-scale metabolic model of an organism or community that the file does not name. It holds 11 reactions and 1 gene.

reaction | equation | compartment | EC | gene rule | PMID
rxn00957_c0: 4-hydroxybenzaldehyde:NAD+ oxidoreductase | H2O + NAD + p-Hydroxybenzaldehyde <=> 2 H+ + NADH + 4-Hydroxybenzoate | cytosol | 1.2.1.28 | k141_76473_3008_1731 | -
rxn00958_c0: 4-Hydroxybenzaldehyde:NADP+ oxidoreductase | H2O + NADP + p-Hydroxybenzaldehyde <=> 2 H+ + NADPH + 4-Hydroxybenzoate | cytosol | 1.2.1.7 | k141_76473_3008_1731 | -
rxn01032_c0: Benzaldehyde:NAD+ oxidoreductase | H2O + NAD + Benzaldehyde <=> 2 H+ + NADH + Benzoate | cytosol | 1.2.1.28 | k141_76473_3008_1731 | -
rxn01033_c0: benzaldehyde:NADP+ oxidoreductase | H2O + NADP + Benzaldehyde <=> 2 H+ + NADPH + Benzoate | cytosol | 1.2.1.7 | k141_76473_3008_1731 | -
rxn03601_c0: p-Methylbenzaldehyde:NADP+ oxidoreductase | H2O + NADP + p-Tolualdehyde <=> 2 H+ + NADPH + Toluate | cytosol | 1.2.1.7 | k141_76473_3008_1731 | -
rxn12782_c0: Benzaldehyde dehydrogenase | H2O + NAD + p-Tolualdehyde <=> 2 H+ + NADH + Toluate | cytosol | 1.2.1.7 | k141_76473_3008_1731 | -
rxn03934_c0: rxn03934 | H2O + NADP + o-Tolualdehyde <=> 2 H+ + NADPH + o-Toluate | cytosol | 1.2.1.7 | k141_76473_3008_1731 | -
rxn03935_c0: rxn03935 | H2O + NADP + m-Tolualdehyde <=> 2 H+ + NADPH + m-toluate | cytosol | 1.2.1.7 | k141_76473_3008_1731 | -
rxn12781_c0: Benzaldehyde dehydrogenase | H2O + NAD + m-Tolualdehyde <=> 2 H+ + NADH + m-toluate | cytosol | 1.2.1.7 | k141_76473_3008_1731 | -
rxn07481_c0: 3-hydroxybenzaldehyde:NADP+ oxidoreductase | H2O + NADP + 3-Hydroxybenzaldehyde <=> 2 H+ + NADPH + 3-Hydroxybenzoate | cytosol | 1.2.1.7 | k141_76473_3008_1731 | -
rxn07482_c0: 3-hydroxybenzaldehyde:NAD+ oxidoreductase | H2O + NAD + 3-Hydroxybenzaldehyde <=> 2 H+ + NADH + 3-Hydroxybenzoate | cytosol | 1.2.1.28 | k141_76473_3008_1731 | -